Reactions with no subsystem in Natranaerobius thermophilus (strain ATCC BAA-1301 / DSM 18059 / JW/NM-WN-LF) (part 3 of 4)
Subsystem of Path2Models BMID000000140598, a genome-scale metabolic model of Natranaerobius thermophilus (strain ATCC BAA-1301 / DSM 18059 / JW/NM-WN-LF). It holds 537 reactions and 407 genes.

279. MNXR20175_i, EC 6.3.4.14
   H(+) + a carboxylated-biotinylated [BCCP dimer] + ADP + phosphate ⇌ ATP + bicarbonate + a biotinylated [BCCP dimer]  (intracellular)
   Genes: MetaCyc_GHRL_871_MONOMER

280. MNXR61852_i, EC 6.4.1.2
   H(+) + ADP + phosphate + malonyl-CoA ⇌ acetyl-CoA(4-) + ATP + bicarbonate  (intracellular)
   Genes: MetaCyc_GHRL_870_MONOMER

281. MNXR62625_i, EC 2.3.1.9
   CoA + β-ketovaleryl-CoA ⇌ acetyl-CoA(4-) + propanoyl-CoA  (intracellular)
   Genes: MetaCyc_GHRL_1957_MONOMER

282. MNXR62028_i, EC 2.3.1.9
   CoA + 2-methylacetoacetyl-CoA(4-) ⇌ acetyl-CoA(4-) + propanoyl-CoA  (intracellular)
   Genes: MetaCyc_GHRL_1957_MONOMER

283. MNXR62675_i, EC 1.2.1.-
   H(+) + NADH(2-) + propanoyl-CoA ⇌ CoA + NAD(+) + propanal  (intracellular)

284. MNXR61443_i, EC 1.1.1.178
   H(+) + NADH(2-) + 2-methylacetoacetyl-CoA(4-) ⇌ 2-methyl-3-hydroxybutyryl-CoA + NAD(+)  (intracellular)
   Genes: MetaCyc_GHRL_1396_MONOMER

285. MNXR64201_i, EC 4.2.1.17
   H2O + 2-methylbut-2-enoyl-CoA ⇌ 2-methyl-3-hydroxybutyryl-CoA  (intracellular)
   Genes: MetaCyc_GHRL_1925_MONOMER

286. MNXR22320_i, EC 1.1.1.35
   H(+) + NADH(2-) + 3,24-dioxocholest-4-en-26-oyl-CoA ⇌ NAD(+) + 24-hydroxy-3-oxocholest-4-en-26-oyl-CoA  (intracellular)
   Genes: MetaCyc_GHRL_1044_MONOMER

287. MNXR22324_i, EC 1.1.1.35
   H(+) + NADH(2-) + 3,22-dioxochol-4-en-24-oyl-CoA ⇌ NAD(+) + 22-hydroxy-3-oxochol-4-en-24-oyl-CoA  (intracellular)
   Genes: MetaCyc_GHRL_1044_MONOMER

288. MNXR22345_i, EC 1.1.1.35
   H(+) + NADH(2-) + 3-[(3aS,4S,5R,7aS)-5-hydroxy-7a-methyl-1-oxo-octahydro-1H-inden-4-yl]-3-oxopropanoyl-CoA ⇌ NAD(+) + 3-[(3aS,4S,5R,7aS)-5-hydroxy-7a-methyl-1-oxo-octahydro-1H-inden-4-yl]-3-hydroxypropanoyl-CoA  (intracellular)
   Genes: MetaCyc_GHRL_1044_MONOMER

289. MNXR22344_i, EC 4.2.1.-
   H2O + (2E)-3-[(3aS,4S,5R,7aS)-5-hydroxy-7a-methyl-1-oxo-octahydro-1H-inden-4-yl]prop-2-enoyl-CoA ⇌ 3-[(3aS,4S,5R,7aS)-5-hydroxy-7a-methyl-1-oxo-octahydro-1H-inden-4-yl]-3-hydroxypropanoyl-CoA  (intracellular)

290. MNXR21331_i, EC 1.1.1.35
   H(+) + NADH(2-) + 4-hydroxybenzoyl-acetyl-CoA ⇌ 3-(4-hydroxyphenyl)-3-hydroxy-propionyl-CoA + NAD(+)  (intracellular)
   Genes: MetaCyc_GHRL_1044_MONOMER

291. MNXR21330_i, EC 4.2.1.17
   H2O + 4-coumaroyl-CoA ⇌ 3-(4-hydroxyphenyl)-3-hydroxy-propionyl-CoA  (intracellular)
   Genes: MetaCyc_GHRL_1925_MONOMER

292. MNXR62629_i, EC 1.1.1.35
   H(+) + NADH(2-) + 3-oxohexanoyl-CoA ⇌ (S)-3-hydroxyhexanoyl-CoA + NAD(+)  (intracellular)
   Genes: MetaCyc_GHRL_1044_MONOMER

293. MNXR62610_i, EC 1.1.1.35
   H(+) + NADH(2-) + 3-oxodecanoyl-CoA ⇌ (S)-3-hydroxydecanoyl-CoA + NAD(+)  (intracellular)
   Genes: MetaCyc_GHRL_1044_MONOMER

294. MNXR62107_i, EC 1.8.1.-
   H2O + NAD(+) + a primary alcohol ⇌ H(+) + NADH(2-) + alkyl hydroperoxide  (intracellular)
   Genes: MetaCyc_GHRL_2237_MONOMER

295. MNXR22348_i
   NADH(2-) + H2O ⇌ (6S)-6beta-hydroxy-1,4,5,6-tetrahydronicotinamide adenine dinucleotide  (intracellular)

296. MNXR22349_i
   NADH(2-) + H2O ⇌ (6R)-6beta-hydroxy-1,4,5,6-tetrahydronicotinamide adenine dinucleotide  (intracellular)

297. MNXR26379_i, EC 1.17.1.4
   2 H(+) + NADH(2-) + urate ⇌ 9H-xanthine + H2O + NAD(+)  (intracellular)
   Genes: MetaCyc_GHRL_791_MONOMER

298. MNXR22664_i
   H(+) + NADH(2-) + dipicolinate ⇌ NAD(+) + (S)-2,3-dihydrodipicolinate  (intracellular)
   Genes: MetaCyc_GHRL_1492_MONOMER or MetaCyc_GHRL_1493_MONOMER

299. MNXR20330_i, EC 1.3.1.9
   H(+) + NADH(2-) + a trans-2-enoyl-[acyl-carrier protein] ⇌ a 2,3,4-saturated fatty acyl-[acp] + NAD(+)  (intracellular)

300. MNXR20331_i, EC 1.3.1.10
   H(+) + a trans-2-enoyl-[acyl-carrier protein] + NADPH ⇌ NADP(+) + a 2,3,4-saturated fatty acyl-[acp]  (intracellular)

301. MNXR36837_i, EC 2.3.1.41
   CO(2) + a 3-oxoacyl-[acp] + holo-[acyl-carrier protein] ⇌ a 2,3,4-saturated fatty acyl-[acp] + a malonyl-[acp]  (intracellular)
   Genes: MetaCyc_GHRL_1398_MONOMER or MetaCyc_GHRL_1393_MONOMER or MetaCyc_GHRL_2791_MONOMER or MetaCyc_GHRL_2804_MONOMER

302. MNXR64018_i, EC 2.3.1.41
   a cis-delta19-C38:1-[acp] + a malonyl-[acp] ⇌ a cis-delta21-3-oxo-C40:1-[acp] + CO(2) + holo-[acyl-carrier protein]  (intracellular)
   Genes: MetaCyc_GHRL_1393_MONOMER or MetaCyc_GHRL_2791_MONOMER or MetaCyc_GHRL_2804_MONOMER

303. RXN3O-1803
   a palmitoyl-[acp] + a malonyl-[acp] ⇌ a 3-oxo-stearoyl-[acp] + CO(2) + holo-[acyl-carrier protein]  (intracellular)
   Genes: MetaCyc_GHRL_1393_MONOMER or MetaCyc_GHRL_2791_MONOMER or MetaCyc_GHRL_2804_MONOMER

304. MNXR63788_i, EC 2.3.1.41
   H(+) + a palmitoyl-[acp] + malonyl-CoA ⇌ a 3-oxo-stearoyl-[acp] + CoA + CO(2)  (intracellular)
   Genes: MetaCyc_GHRL_1393_MONOMER or MetaCyc_GHRL_2791_MONOMER or MetaCyc_GHRL_2804_MONOMER

305. MNXR20389_i, EC 1.4.4.2
   glycine + a [glycine-cleavage complex H protein] N6-lipoyl-L-lysine ⇌ a [glycine-cleavage complex H protein] N6-aminomethyldihydrolipoyl-L-lysine + CO(2)  (intracellular)
   Genes: MetaCyc_GHRL_2808_MONOMER or MetaCyc_GHRL_2809_MONOMER

306. MNXR63796_i, EC 2.3.1.41
   H(+) + a dodecanoyl-[acp] + malonyl-CoA ⇌ CoA + CO(2) + a 3-oxo-myristoyl-[acp]  (intracellular)
   Genes: MetaCyc_GHRL_1393_MONOMER or MetaCyc_GHRL_2791_MONOMER or MetaCyc_GHRL_2804_MONOMER

307. MNXR37880_i, EC 2.3.1.41
   CO(2) + a 3-oxo-hexanoyl-[acp] + holo-[acyl-carrier protein] ⇌ a butyryl-[acp] + a malonyl-[acp]  (intracellular)
   Genes: MetaCyc_GHRL_1393_MONOMER or MetaCyc_GHRL_2791_MONOMER or MetaCyc_GHRL_2804_MONOMER

308. MNXR36778_i, EC 2.3.1.179
   a 3-oxo-cis-vaccenoyl-[acp] + CO(2) + holo-[acyl-carrier protein] ⇌ a palmitoleoyl-[acp] + a malonyl-[acp]  (intracellular)

309. MNXR64033_i, EC 2.3.1.41
   a cis-delta7-C26:1-[acp] + a malonyl-[acp] ⇌ a cis-delta9-3-oxo-C28:1-[acp] + CO(2) + holo-[acyl-carrier protein]  (intracellular)
   Genes: MetaCyc_GHRL_1393_MONOMER or MetaCyc_GHRL_2791_MONOMER or MetaCyc_GHRL_2804_MONOMER

310. MNXR37413_i, EC 2.3.1.41
   a 3-oxo-pimelyl-[acp] methyl ester + CO(2) + holo-[acyl-carrier protein] ⇌ a glutaryl-[acp] methyl ester + a malonyl-[acp]  (intracellular)
   Genes: MetaCyc_GHRL_1393_MONOMER or MetaCyc_GHRL_2791_MONOMER or MetaCyc_GHRL_2804_MONOMER

311. MNXR62388_i, EC 2.3.1.180
   a 3-oxo-glutaryl-[acp] methyl ester + CoA + CO(2) ⇌ a malonyl-[acp] + malonyl-CoA methyl ester  (intracellular)

312. MNXR64084_i, EC 2.3.1.41
   a cis-delta15-C34:1-[acp] + a malonyl-[acp] ⇌ a cis-delta17-3-oxo-C36:1-[acp] + CO(2) + holo-[acyl-carrier protein]  (intracellular)
   Genes: MetaCyc_GHRL_1393_MONOMER or MetaCyc_GHRL_2791_MONOMER or MetaCyc_GHRL_2804_MONOMER

313. MNXR63284_i, EC 1.1.1.36
   H(+) + NADPH + acetoacetyl-CoA ⇌ (R)-3-hydroxybutanoyl-CoA(4-) + NADP(+)  (intracellular)
   Genes: MetaCyc_GHRL_1396_MONOMER

314. n-alkanal:NADP+ 2-oxidoreductase (MNXR60398_i), EC 1.3.1.74
   H(+) + a 2-alkenal + NADPH ⇌ an n-alkanal + NADP(+)  (intracellular)
   Genes: MetaCyc_GHRL_1211_MONOMER or MetaCyc_GHRL_1215_MONOMER or MetaCyc_GHRL_1503_MONOMER or MetaCyc_GHRL_1531_MONOMER or MetaCyc_GHRL_1847_MONOMER or MetaCyc_GHRL_2956_MONOMER

315. RXN-14050
   1-pyrroline-3-hydroxy-5-carboxylate + NADP(+) + 2 H2O ⇌ NADPH + H(+) + 4-hydroxy-L-glutamate: C5H8NO5  (intracellular)
   Genes: MetaCyc_GHRL_1791_MONOMER

316. MNXR1262_i
   H(+) + cobalt-precorrin-6A + NADPH ⇌ cobalt-precorrin-6B + NADP(+)  (intracellular)
   Genes: MetaCyc_GHRL_962_MONOMER

317. MNXR17541_i, EC 2.1.1.-
   H(+) + S-adenosyl-L-homocysteine + cobalt-precorrin-7 ⇌ S-adenosyl-L-methionine + cobalt-precorrin-6B  (intracellular)

318. MNXR9218_i, EC 2.1.1.195
   2 H(+) + S-adenosyl-L-homocysteine + cobalt-precorrin-6A ⇌ S-adenosyl-L-methionine + cobalt-precorrin-5B  (intracellular)
   Genes: MetaCyc_GHRL_956_MONOMER

319. MNXR9226_i, EC 3.7.1.12
   H2O + cobalt-precorrin-5A ⇌ H(+) + cobalt-precorrin-5B + acetaldehyde  (intracellular)
   Genes: MetaCyc_GHRL_960_MONOMER

320. MNXR19333_i, EC 1.13.12.16
   nitroethane + dioxygen ⇌ nitrite + acetaldehyde + MNXM9214_i  (intracellular)
   Genes: MetaCyc_GHRL_1186_MONOMER

321. MNXR1047_i, EC 1.11.1.6
   2 H2O + acetaldehyde ⇌ hydrogen peroxide + ethanol  (intracellular)
   Genes: MetaCyc_GHRL_1912_MONOMER

322. MNXR62051_i, EC 1.7.2.1
   H2O + nitric oxide + ferricytochrome c ⇌ 2 H(+) + nitrite + a reduced c-type cytochrome  (intracellular)

323. MNXR62050_i, EC 1.7.2.5
   H2O + 2 ferricytochrome c + dinitrogen oxide ⇌ 2 H(+) + 2 a reduced c-type cytochrome + 2 nitric oxide  (intracellular)
   Genes: MetaCyc_GHRL_1161_MONOMER

324. MNXR63083_i, EC 1.7.2.-
   3 H(+) + a reduced c-type cytochrome + nitric oxide ⇌ ferricytochrome c + hydroxylamine  (intracellular)

325. MNXR62554_i, EC 1.7.2.4
   H2O + 2 ferricytochrome c + dinitrogen ⇌ 2 H(+) + 2 a reduced c-type cytochrome + dinitrogen oxide  (intracellular)

326. MNXR22557_i
   pyruvate + hydroxylamine ⇌ H2O + pyruvate oxime  (intracellular)

327. MNXR37815_i, EC 2.1.1.151
   H(+) + S-adenosyl-L-homocysteine + cobalt-precorrin-3 ⇌ S-adenosyl-L-methionine + cobalt-precorrin-2  (intracellular)
   Genes: MetaCyc_GHRL_958_MONOMER

328. MNXR5286_i, EC 2.1.1.107
   H(+) + 2 S-adenosyl-L-homocysteine + precorrin-2(7-) ⇌ 2 S-adenosyl-L-methionine + uroporphyrinogen III(8-)  (intracellular)
   Genes: MetaCyc_GHRL_2494_MONOMER or MetaCyc_GHRL_2954_MONOMER

329. MNXR24116_i
   H(+) + S-adenosyl-L-homocysteine + a [protein]-N5-methyl-L-glutamine ⇌ S-adenosyl-L-methionine + a [protein]-L-glutamine  (intracellular)
   Genes: MetaCyc_GHRL_2932_MONOMER

330. MNXR57540_i, EC 2.1.1.228
   H(+) + S-adenosyl-L-homocysteine + N1-methylguanine37 in tRNA ⇌ guanine37 in tRNA + S-adenosyl-L-methionine  (intracellular)
   Genes: MetaCyc_GHRL_1408_MONOMER

331. reduced-riboflavin:NADP+ oxidoreductase (MNXR2261_i), EC 1.5.1.30, 1.5.1.41
   2 H(+) + riboflavin + NADPH ⇌ H(+) + reduced riboflavin + NADP(+)  (intracellular)
   Genes: MetaCyc_GHRL_150_MONOMER or MetaCyc_GHRL_1597_MONOMER

332. MNXR61851_i, EC 2.3.1.9
   CoA + acetoacetyl-CoA ⇌ 2 acetyl-CoA(4-)  (intracellular)
   Genes: MetaCyc_GHRL_1957_MONOMER

333. 2-amino-4-ketopentanoate thiolase (MNXR9151_i), EC 2.3.1.-
   CoA + 2-amino-4-oxopentanoic acid zwitterion ⇌ D-alanine zwitterion + acetyl-CoA(4-)  (intracellular)

334. MNXR61995_i, EC 2.3.1.16
   CoA + 3-oxo-fatty acyl-CoA(4-) ⇌ acetyl-CoA(4-) + a 2,3,4-saturated fatty acyl CoA  (intracellular)
   Genes: MetaCyc_GHRL_1957_MONOMER

335. MNXR61858_i, EC 6.2.1.3
   diphosphate(3-) + AMP + a 2,3,4-saturated fatty acyl CoA ⇌ CoA + ATP + a 2,3,4-saturated fatty acid  (intracellular)

336. MNXR63875_i, EC 6.4.1.2
   a biotinylated [BCCP dimer] + malonyl-CoA ⇌ a carboxylated-biotinylated [BCCP dimer] + acetyl-CoA(4-)  (intracellular)

337. MNXR22346_i, EC 3.1.2.-
   H2O + 3-[(3aS,4S,5R,7aS)-5-hydroxy-7a-methyl-1-oxo-octahydro-1H-inden-4-yl]-3-oxopropanoyl-CoA ⇌ H(+) + 3-[(3aS,4S,5R,7aS)-5-hydroxy-7a-methyl-1-oxo-octahydro-1H-indene-4-carboxylate + acetyl-CoA(4-)  (intracellular)

338. MNXR62356_i, EC 3.4.16.-
   H(+) + a peptidoglycan tetramer with L,D cross-links (L-lys-D-Asn-L-Lys) + 4 D-alanine zwitterion + Undecaprenyl diphosphate ⇌ 2 a peptidoglycan dimer (tetrapeptide) + 3 H2O  (intracellular)

339. MNXR62355_i, EC 2.4.1.129
   H(+) + a peptidoglycan dimer (tetrapeptide) + Undecaprenyl diphosphate ⇌ 2 N-acetylmuramoyl-L-alanyl-D-isoglutaminyl-N-(β-D-asparaginyl)-L-lysyl-D-alanine-diphosphoundecaprenyl-N-acetylglucosamine  (intracellular)
   Genes: MetaCyc_GHRL_544_MONOMER or MetaCyc_GHRL_1334_MONOMER or MetaCyc_GHRL_1855_MONOMER or MetaCyc_GHRL_2128_MONOMER

340. MNXR21402_i
   N-acetylmuramoyl-L-alanyl-D-isoglutaminyl-N-(β-D-asparatyl)-L-lysyl-D-alanine-diphosphoundecaprenyl-N-acetylglucosamine + NH4(+) ⇌ N-acetylmuramoyl-L-alanyl-D-isoglutaminyl-N-(β-D-asparaginyl)-L-lysyl-D-alanine-diphosphoundecaprenyl-N-acetylglucosamine + H2O  (intracellular)

341. MNXR35070_i, EC 3.4.17.14
   D-alanine zwitterion + UDP-N-acetylmuramoyl-L-alanyl-γ-D-glutamyl-L-lysyl-D-alanine ⇌ UDP-N-acetylmuramoyl-L-alanyl-gamma-D-glutamyl-L-lysyl-D-alanyl-D-alanine(3-) + H2O  (intracellular)

342. MNXR36198_i, EC 2.7.8.13
   UDP-N-acetylmuramoyl-L-alanyl-gamma-D-glutamyl-L-lysyl-D-alanyl-D-alanine(3-) + ditrans,octacis-undecaprenyl phosphate ⇌ undecaprenyldiphosphonato-N-acetylmuramoyl-L-alanyl-D-gamma-glutamyl-L-lysyl-D-alanyl-D-alanine + UMP(2-)  (intracellular)
   Genes: MetaCyc_GHRL_1337_MONOMER

343. RXN-14025
   UMP(2-) + H2O ⇌ uridine + phosphate  (intracellular)

344. MNXR61617_i, EC 2.7.8.6
   UMP(2-) + α-D-galactosyl-diphosphoundecaprenol ⇌ ditrans,octacis-undecaprenyl phosphate + UDP-alpha-D-galactose  (intracellular)
   Genes: MetaCyc_GHRL_2583_MONOMER

345. MNXR37391_i, EC 2.7.8.13
   ditrans,octacis-undecaprenyl phosphate + UDP-N-acetylmuramoyl-L-alanyl-γ-D-glutamyl-L-lysyl-D-alanine ⇌ N-acetylmuramoyl-L-alanyl-γ-D-glutamyl-L-lysyl- D-alanyl-diphosphoundecaprenol + UMP(2-)  (intracellular)
   Genes: MetaCyc_GHRL_1337_MONOMER

346. MNXR62354_i, EC 2.4.1.227
   H(+) + N-acetylmuramoyl-L-alanyl-D-glutamyl-L-lysyl-D-alanine-diphosphoundecaprenyl-N-acetylglucosamine + UDP ⇌ N-acetylmuramoyl-L-alanyl-γ-D-glutamyl-L-lysyl- D-alanyl-diphosphoundecaprenol + UDP-N-acetyl-alpha-D-glucosamine(2-)  (intracellular)
   Genes: MetaCyc_GHRL_1340_MONOMER

347. MNXR62270_i, EC 2.4.1.227
   H(+) + N-acetylglucosamine--N-acetylmuramyl-(pentapeptide) pyrophosphoryl-decaprenol + UDP ⇌ N-acetylmuramoyl-pentapeptide-diphospho-decaprenol + UDP-N-acetyl-alpha-D-glucosamine(2-)  (intracellular)
   Genes: MetaCyc_GHRL_1340_MONOMER

348. MNXR62269_i, EC 2.7.8.-
   UDP-N-acetylmuramoyl-L-alanyl-D-glutamyl-6-carboxy-L-lysyl-D-alanyl-D-alanine + trans,octacis-decaprenyl phosphate ⇌ N-acetylmuramoyl-pentapeptide-diphospho-decaprenol + UMP(2-)  (intracellular)
   Genes: MetaCyc_GHRL_1337_MONOMER

349. UDP-N-acetyl-D-glucosamine:undecaprenyl-phosphate N-acetyl-D-glucosamine phosphotransferase (MNXR39721_i), EC 2.7.8.33
   UDP-N-acetyl-alpha-D-glucosamine(2-) + ditrans,octacis-undecaprenyl phosphate ⇌ N-acetyl-D-glucosaminyldiphospho-ditrans,octacis-undecaprenol + UMP(2-)  (intracellular)
   Genes: MetaCyc_GHRL_2437_MONOMER

350. UDP-N-acetyl-D-mannosamine:N-acetyl-beta-D-glucosaminyldiphosphoundecaprenol beta-1,4-N-acetylmannosaminyltransferase (MNXR56891_i), EC 2.4.1.187
   H(+) + UDP + N-acetyl-beta-D-mannosaminyl-(1->4)-N-acetyl-D-glucosaminyl undecaprenyl diphosphate ⇌ N-acetyl-D-glucosaminyldiphospho-ditrans,octacis-undecaprenol + UDP-N-acetyl-alpha-D-mannosamine  (intracellular)
   Genes: MetaCyc_GHRL_2433_MONOMER

351. MNXR64195_i, EC 2.7.8.-
   a prenyl-P-P-GlcNAc-ManNAc-P-Gro-(P-Gro)m-(Glc)n + peptidoglycan ⇌ a peptidoglycan-P-GlcNAc-ManNAc-P-Gro-(P-Gro)m(Glc)n + ditrans,octacis-undecaprenyl phosphate  (intracellular)

352. MNXR26369_i, EC 6.3.2.10
   H(+) + UDP-N-acetylmuramoyl-L-alanyl-gamma-D-glutamyl-L-lysyl-D-alanyl-D-alanine(3-) + ADP + phosphate ⇌ ATP + D-alanyl-D-alanine + UDP-N-acetylmuramoyl-L-alanyl-D-gamma-glutamyl-L-lysine(3-)  (intracellular)
   Genes: MetaCyc_GHRL_1336_MONOMER

353. MNXR21182_i
   4 H2O + 2 a peptidoglycan dimer (mycobacteria) ⇌ H(+) + a peptidoglycan with D,D cross-links (mycobacteria) + 4 D-alanine zwitterion + ω, mono-trans,octa-cis-decaprenyl diphosphate  (intracellular)
   Genes: MetaCyc_GHRL_1855_MONOMER

354. MNXR21372_i, EC 2.4.1.-
   H(+) + ω, mono-trans,octa-cis-decaprenyl diphosphate + a peptidoglycan dimer (mycobacteria) ⇌ 2 N-acetylglucosamine--N-acetylmuramyl-(pentapeptide) pyrophosphoryl-decaprenol  (intracellular)
   Genes: MetaCyc_GHRL_1855_MONOMER

355. MNXR21181_i
   4 H2O + 2 a peptidoglycan dimer (mycobacteria) ⇌ H(+) + a peptidoglycan with L,D cross-links (mycobacteria) + 4 D-alanine zwitterion + ω, mono-trans,octa-cis-decaprenyl diphosphate  (intracellular)

356. MNXR62278_i, EC 3.4.16.4
   H(+) + a peptidoglycan with D,D cross-link (S. aureus) + 4 D-alanine zwitterion + Undecaprenyl diphosphate ⇌ 2 a peptidoglycan dimer (S. aureus) + 3 H2O  (intracellular)
   Genes: MetaCyc_GHRL_63_MONOMER or MetaCyc_GHRL_1240_MONOMER or MetaCyc_GHRL_1689_MONOMER or MetaCyc_GHRL_1705_MONOMER

357. MNXR62347_i, EC 2.4.1.129
   H(+) + a peptidoglycan dimer (S. aureus) + Undecaprenyl diphosphate ⇌ 2 undecaprenyldiphospho-N-acetyl-(N-acetylglucosaminyl)muramoyl-L-alanyl-D-isoglutaminyl-(glycyl)5-L-lysyl-D-alanyl-D-alanine  (intracellular)
   Genes: MetaCyc_GHRL_544_MONOMER or MetaCyc_GHRL_1334_MONOMER or MetaCyc_GHRL_1855_MONOMER or MetaCyc_GHRL_2128_MONOMER

358. MNXR19851_i, EC 3.4.16.4
   D-alanine zwitterion + a N-acetylglucosamine--N-acetylmuramyl-(tetrapeptide) pyrophosphoryl-undecaprenol ⇌ a lipid II + H2O  (intracellular)
   Genes: MetaCyc_GHRL_63_MONOMER or MetaCyc_GHRL_1240_MONOMER or MetaCyc_GHRL_1689_MONOMER or MetaCyc_GHRL_1705_MONOMER

359. MNXR62358_i, EC 3.4.16.4
   H(+) + a peptidoglycan with D,D cross-link (E. faecium) + 4 D-alanine zwitterion + Undecaprenyl diphosphate ⇌ 2 a peptidoglycan dimer (E. faeciums) + 3 H2O  (intracellular)
   Genes: MetaCyc_GHRL_63_MONOMER or MetaCyc_GHRL_1240_MONOMER or MetaCyc_GHRL_1689_MONOMER or MetaCyc_GHRL_1705_MONOMER

360. MNXR62357_i, EC 2.4.1.129
   H(+) + a peptidoglycan dimer (E. faeciums) + Undecaprenyl diphosphate ⇌ 2 N-acetylmuramoyl-L-alanyl-D-isoglutaminyl-N-(β-D-asparaginyl)-L-lysyl-D-alanyl-D-alanine-diphosphoundecaprenyl-N-acetylglucosamine  (intracellular)
   Genes: MetaCyc_GHRL_544_MONOMER or MetaCyc_GHRL_1334_MONOMER or MetaCyc_GHRL_1855_MONOMER or MetaCyc_GHRL_2128_MONOMER

361. MNXR62348_i, EC 3.4.16.4
   a peptidoglycan dimer (meso-diaminopimelate containing) + 2 H2O ⇌ a peptidoglycan with D,D cross-links (meso-diaminopimelate containing) + 2 D-alanine zwitterion + Undecaprenyl diphosphate  (intracellular)
   Genes: MetaCyc_GHRL_63_MONOMER or MetaCyc_GHRL_1240_MONOMER or MetaCyc_GHRL_1689_MONOMER or MetaCyc_GHRL_1705_MONOMER

362. MNXR61525_i, EC 2.4.1.129
   undecaprenyldiphosphonato-N-acetyl-(N-acetylglucosaminyl)muramoyl-L-alanyl-gamma-D-glutamyl-L-lysyl-D-alanyl-D-alanine + peptidoglycan ⇌ peptidoglycan + Undecaprenyl diphosphate  (intracellular)
   Genes: MetaCyc_GHRL_544_MONOMER or MetaCyc_GHRL_1334_MONOMER or MetaCyc_GHRL_1855_MONOMER or MetaCyc_GHRL_2128_MONOMER

363. MNXR61806_i, EC 3.4.24.32, 3.5.1.28
   H2O + peptidoglycan ⇌ N-acetylmuramate + a peptide  (intracellular)
   Genes: MetaCyc_GHRL_1907_MONOMER or MetaCyc_GHRL_2604_MONOMER or MetaCyc_GHRL_255_MONOMER or MetaCyc_GHRL_911_MONOMER or MetaCyc_GHRL_1104_MONOMER or MetaCyc_GHRL_2242_MONOMER

364. MNXR61786_i, EC 3.4.21.89
   H2O + a peptide with a leader sequence ⇌ a leader sequence + a peptide  (intracellular)
   Genes: MetaCyc_GHRL_2194_MONOMER or MetaCyc_GHRL_1410_MONOMER

365. MNXR61742_i, EC 3.4.11.15, 3.4.11.20, 3.4.11.21, 3.4.11.3, 3.4.11.6, 3.4.18.1, 3.4.21.-, 3.4.21.1, 3.4.21.10, 3.4.21.100, 3.4.21.102, 3.4.21.103, 3.4.21.106, 3.4.21.107, 3.4.21.108, 3.4.21.109, 3.4.21.112, 3.4.21.117, 3.4.21.118, 3.4.21.12, 3.4.21.19, 3.4.21.2, 3.4.21.20, 3.4.21.25, 3.4.21.26, 3.4.21.3, 3.4.21.34, 3.4.21.35, 3.4.21.36, 3.4.21.37, 3.4.21.39, 3.4.21.4, 3.4.21.48, 3.4.21.49, 3.4.21.50, 3.4.21.53, 3.4.21.57, 3.4.21.59, 3.4.21.61, 3.4.21.62, 3.4.21.63, 3.4.21.64, 3.4.21.65, 3.4.21.66, 3.4.21.67, 3.4.21.70, 3.4.21.71, 3.4.21.76, 3.4.21.78, 3.4.21.79, 3.4.21.80, 3.4.21.81, 3.4.21.82, 3.4.21.90, 3.4.21.91, 3.4.21.92, 3.4.21.93, 3.4.21.94, 3.4.21.96, 3.4.21.97, 3.4.21.99, 3.4.22.1, 3.4.22.10, 3.4.22.15, 3.4.22.16, 3.4.22.2, 3.4.22.25, 3.4.22.27, 3.4.22.3, 3.4.22.30, 3.4.22.31, 3.4.22.32, 3.4.22.33, 3.4.22.34, 3.4.22.35, 3.4.22.37, 3.4.22.38, 3.4.22.39, 3.4.22.41, 3.4.22.42, 3.4.22.43, 3.4.22.44, 3.4.22.46, 3.4.22.47, 3.4.22.48, 3.4.22.50, 3.4.22.51, 3.4.22.52, 3.4.22.6, 3.4.22.67, 3.4.22.7, 3.4.22.8, 3.4.23.1, 3.4.23.12, 3.4.23.16, 3.4.23.18, 3.4.23.19, 3.4.23.2, 3.4.23.20, 3.4.23.21, 3.4.23.22, 3.4.23.23, 3.4.23.24, 3.4.23.25, 3.4.23.26, 3.4.23.28, 3.4.23.29, 3.4.23.3, 3.4.23.30, 3.4.23.31, 3.4.23.32, 3.4.23.34, 3.4.23.40, 3.4.23.41, 3.4.23.42, 3.4.23.44, 3.4.23.47, 3.4.23.49, 3.4.23.5, 3.4.24.1, 3.4.24.11, 3.4.24.12, 3.4.24.15, 3.4.24.17, 3.4.24.18, 3.4.24.20, 3.4.24.21, 3.4.24.22, 3.4.24.23, 3.4.24.24, 3.4.24.25, 3.4.24.26, 3.4.24.27, 3.4.24.28, 3.4.24.29, 3.4.24.30, 3.4.24.31, 3.4.24.33, 3.4.24.34, 3.4.24.35, 3.4.24.36, 3.4.24.37, 3.4.24.38, 3.4.24.39, 3.4.24.40, 3.4.24.41, 3.4.24.42, 3.4.24.43, 3.4.24.44, 3.4.24.45, 3.4.24.46, 3.4.24.47, 3.4.24.48, 3.4.24.49, 3.4.24.50, 3.4.24.51, 3.4.24.52, 3.4.24.53, 3.4.24.54, 3.4.24.6, 3.4.24.60, 3.4.24.61, 3.4.24.62, 3.4.24.63, 3.4.24.65, 3.4.24.66, 3.4.24.67, 3.4.24.69, 3.4.24.72, 3.4.24.73, 3.4.24.74, 3.4.24.78, 3.4.24.81, 3.4.24.83, 3.4.24.85, 3.4.25.1, 5.3.4.1
   protein polypeptide chain ⇌ a peptide  (intracellular)
   Genes: MetaCyc_GHRL_2253_MONOMER or MetaCyc_GHRL_1205_MONOMER or MetaCyc_GHRL_2025_MONOMER or MetaCyc_GHRL_1131_MONOMER or MetaCyc_GHRL_1129_MONOMER

366. MNXR61744_i, EC 3.4.11.18
   H2O + a protein with N-terminal methionine ⇌ L-methionine zwitterion + a peptide  (intracellular)
   Genes: MetaCyc_GHRL_238_MONOMER

367. MNXR63596_i, EC 1.8.4.11
   thioredoxin + a protein-L-methionine-(S)-S-oxide ⇌ thioredoxin disulfide + H2O + L-methionine zwitterion  (intracellular)
   Genes: MetaCyc_GHRL_761_MONOMER

368. 2'-Deoxyribonucleoside triphosphate:oxydized-thioredoxin 2'-oxidoreductase (MNXR7456_i), EC 1.17.4.2
   thioredoxin + ribonucleoside triphosphate ⇌ thioredoxin disulfide + H2O + 2'-deoxyribonucleoside triphosphate  (intracellular)
   Genes: MetaCyc_GHRL_144_MONOMER

369. Deoxynucleoside triphosphate:DNA deoxynucleotidyltransferase (MNXR59141_i), EC 2.7.7.31, 2.7.7.49, 2.7.7.7
   2'-deoxyribonucleoside triphosphate + DNA ⇌ diphosphate(3-) + DNA  (intracellular)
   Genes: MetaCyc_GHRL_1203_MONOMER or MetaCyc_GHRL_2196_MONOMER or MetaCyc_GHRL_2_MONOMER or MetaCyc_GHRL_26_MONOMER or MetaCyc_GHRL_49_MONOMER or MetaCyc_GHRL_304_MONOMER or MetaCyc_GHRL_575_MONOMER or MetaCyc_GHRL_1475_MONOMER or MetaCyc_GHRL_1941_MONOMER or MetaCyc_GHRL_2391_MONOMER or MetaCyc_GHRL_159_MONOMER or MetaCyc_GHRL_610_MONOMER or MetaCyc_GHRL_650_MONOMER or MetaCyc_GHRL_723_MONOMER or MetaCyc_GHRL_838_MONOMER or MetaCyc_GHRL_1001_MONOMER or MetaCyc_GHRL_1002_MONOMER or MetaCyc_GHRL_1423_MONOMER or MetaCyc_GHRL_1491_MONOMER or MetaCyc_GHRL_1499_MONOMER or MetaCyc_GHRL_1659_MONOMER or MetaCyc_GHRL_1755_MONOMER or MetaCyc_GHRL_1863_MONOMER or MetaCyc_GHRL_1926_MONOMER or MetaCyc_GHRL_1950_MONOMER or MetaCyc_GHRL_1971_MONOMER or MetaCyc_GHRL_1972_MONOMER or MetaCyc_GHRL_2126_MONOMER or MetaCyc_GHRL_2244_MONOMER or MetaCyc_GHRL_2436_MONOMER or MetaCyc_GHRL_2487_MONOMER or MetaCyc_GHRL_2610_MONOMER or MetaCyc_GHRL_2712_MONOMER or MetaCyc_GHRL_2838_MONOMER or MetaCyc_GHRL_2899_MONOMER

370. MNXR61655_i, EC 3.1.26.4
   H2O + a RNA-DNA hybrid ⇌ DNA + a nucleoside monophosphate  (intracellular)
   Genes: MetaCyc_GHRL_1200_MONOMER or MetaCyc_GHRL_1411_MONOMER

371. 5'-ribonucleotide phosphohydrolase (MNXR36394_i), EC 3.1.3.31, 3.1.3.5
   H2O + a nucleoside monophosphate ⇌ ribonucleoside + phosphate  (intracellular)
   Genes: MetaCyc_GHRL_1634_MONOMER

372. MNXR38001_i, EC 3.1.13.5
   a tRNA precursor with a 5' extension and a short 3' extension ⇌ a tRNA precursor with a 5' extension + a nucleoside monophosphate  (intracellular)

373. MNXR24308_i, EC 3.1.26.5
   a tRNA precursor with a 5' extension ⇌ a single-stranded RNA + an uncharged tRNA  (intracellular)

374. MNXR19663_i, EC 3.1.26.3
   RNase III mRNA processing substrate ⇌ RNase III processing product mRNA + 2 a single-stranded RNA  (intracellular)
   Genes: MetaCyc_GHRL_189_MONOMER or MetaCyc_GHRL_1399_MONOMER

375. MNXR19665_i, EC 3.1.26.5
   a tRNA precursor with a 5' extension and a short 3' extension ⇌ a single-stranded RNA + a tRNA precursor with a short 3' extension  (intracellular)
   Genes: MetaCyc_GHRL_2998_MONOMER

376. MNXR38002_i, EC 3.1.13.5
   a tRNA precursor with a short 3' extension ⇌ an uncharged tRNA + a nucleoside monophosphate  (intracellular)

377. MNXR38000_i, EC 2.7.7.56
   ribonucleoside diphosphate + an uncharged tRNA ⇌ a tRNA precursor with a short 3' extension + phosphate  (intracellular)
   Genes: MetaCyc_GHRL_2009_MONOMER

378. MNXR37944_i, EC 3.1.13.1
   a tRNA precursor with a 5' extension and a long 3' trailer ⇌ a tRNA precursor with a 5' extension + a nucleoside monophosphate  (intracellular)
   Genes: MetaCyc_GHRL_2069_MONOMER

379. MNXR37999_i, EC 2.7.7.56
   ribonucleoside diphosphate + a tRNA precursor with a 5' extension ⇌ a tRNA precursor with a 5' extension and a short 3' extension + phosphate  (intracellular)
   Genes: MetaCyc_GHRL_2009_MONOMER

380. MNXR24313_i, EC 3.1.26.12
   a polycistronic tRNA precursor ⇌ a tRNA precursor with a 5' extension and a short 3' extension + a polycistronic tRNA precursor  (intracellular)

381. MNXR37998_i, EC 3.1.13.1
   a tRNA precursor with a 5' extension and a long 3' trailer ⇌ a tRNA precursor with a 5' extension and a short 3' extension + a nucleoside monophosphate  (intracellular)
   Genes: MetaCyc_GHRL_2069_MONOMER

382. MNXR38004_i, EC 3.1.13.1
   a nucleoside monophosphate ⇌ mutated tRNA  (intracellular)
   Genes: MetaCyc_GHRL_2069_MONOMER

383. MNXR36848_i, EC 3.1.13.1
   a nucleoside monophosphate ⇌ RNase II degradation substrate mRNA  (intracellular)
   Genes: MetaCyc_GHRL_2069_MONOMER

384. MNXR36946_i, EC 3.6.1.19
   H2O + ribonucleoside triphosphate ⇌ H(+) + diphosphate(3-) + a nucleoside monophosphate  (intracellular)
   Genes: MetaCyc_GHRL_2008_MONOMER

385. MNXR61637_i, EC 3.1.11.6
   H2O + single-stranded DNA ⇌ a single-stranded oligodeoxyribonucleotide + a nucleoside monophosphate  (intracellular)
   Genes: MetaCyc_GHRL_1739_MONOMER or MetaCyc_GHRL_1740_MONOMER

386. MNXR62383_i, EC 2.5.1.-
   Geranylgeranyl diphosphate + 3 Isopentenyl diphosphate ⇌ 3 diphosphate(3-) + all-trans-Heptaprenyl diphosphate  (intracellular)
   Genes: MetaCyc_GHRL_537_MONOMER

387. MNXR63935_i, EC 2.5.1.75
   Dimethylallyl diphosphate + polynucleotide ⇌ diphosphate(3-) + a tRNA containing N6-dimethylallyladenosine  (intracellular)
   Genes: MetaCyc_GHRL_1534_MONOMER

388. MNXR63860_i, EC 2.7.7.77
   H(+) + MoO2-molybdopterin cofactor + GTP ⇌ diphosphate(3-) + Mo(VI)-molybdopterin guanine dinucleotide  (intracellular)
   Genes: MetaCyc_GHRL_1302_MONOMER

389. GTP:GTP guanylyltransferase (MNXR8828_i), EC 2.7.7.65
   2 diphosphate(3-) + c-di-GMP(2-) ⇌ 2 GTP  (intracellular)
   Genes: MetaCyc_GHRL_809_MONOMER or MetaCyc_GHRL_2169_MONOMER or MetaCyc_GHRL_2246_MONOMER or MetaCyc_GHRL_2263_MONOMER or MetaCyc_GHRL_2284_MONOMER or MetaCyc_GHRL_2468_MONOMER or MetaCyc_GHRL_2469_MONOMER or MetaCyc_GHRL_2504_MONOMER or MetaCyc_GHRL_2511_MONOMER

390. MNXR14612_i, EC 2.7.7.48, 2.7.7.6
   diphosphate(3-) + RNA ⇌ RNA + ribonucleoside triphosphate  (intracellular)
   Genes: MetaCyc_GHRL_208_MONOMER or MetaCyc_GHRL_209_MONOMER or MetaCyc_GHRL_245_MONOMER